One subsystem of 1352.14893 (emmamglass/ProbioticsAndWomensHealth), a genome-scale metabolic model of an organism or community that the file does not name: 30 reactions and 53 genes.
The model file names no subsystems; reactions are grouped by the subsystem or pathway that their identifiers have in BiGG, VMH, KEGG or MetaCyc, so a group may be only a fragment of its pathway.
The model names genes by KEGG entries, such as efc:EFAU004_00087. These are probably homologs, not this organism's own genes.

reaction | equation | compartment | EC | gene rule | PMID
2-Phospho-D-glycerate 2,3-phosphomutase | 3-Phosphoglycerate <=> 2-Phospho-D-glycerate | cytosol | 5.4.2.1, 5.4.2.11, 5.4.2.12 | efc:EFAU004_00087 or efc:EFAU004_01564 | -
14-3-2-protein | 2-Phospho-D-glycerate <=> Phosphoenolpyruvate + H2O | cytosol | 4.2.1.11 | efc:EFAU004_02073 | -
ATP:pyruvate 2-O-phosphotransferase | ADP + Phosphoenolpyruvate + H+ <=> ATP + Pyruvate | cytosol | 2.7.1.40 | efc:EFAU004_01291 | -
pyruvate dehydrogenase E1 component alpha subunit | Pyruvate + TPP + H+ => CO2 + 2-Hydroxyethyl-ThPP | cytosol | 1.2.4.1, 2.2.1.6, 4.1.1.1 | efc:EFAU004_01802 or efc:EFAU004_01093 or efc:EFAU004_01094 | -
2-(alpha-Hydroxyethyl)thiamine diphosphate:lipoamide | Lipoamide + 2-Hydroxyethyl-ThPP <=> TPP + S-Acetyldihydrolipoamide | cytosol | 1.2.4.1 | efc:EFAU004_01093 or efc:EFAU004_01094 | -
DIHYDLIPACETRANS-RXN | Dihydrolipoamide + Acetyl-CoA <=> S-Acetyldihydrolipoamide + CoA | cytosol | 2.3.1.12 | efc:EFAU004_01092 | -
pyruvate synthase | 2 Oxidizedferredoxin + CoA + Pyruvate <=> 2 Reducedferredoxin + CO2 + Acetyl-CoA + H+ | cytosol | 1.2.7.-, 1.2.7.1 | efm:M7W_1240 | -
(S)-Lactate:NAD+ oxidoreductase | NAD + L-Lactate <=> NADH + Pyruvate + H+ | cytosol | 1.1.1.27 | efc:EFAU004_02608 or efc:EFAU004_00945 | -
ATP:oxaloacetate carboxy-lyase (transphosphorylating) | ATP + Oxaloacetate <=> ADP + CO2 + Phosphoenolpyruvate | cytosol | 4.1.1.49 | efu:HMPREF0351_10504 | -
3-PGK | ATP + 3-Phosphoglycerate <=> 1,3-Bisphospho-D-glycerate + ADP | cytosol | 2.7.2.3 | efc:EFAU004_02075 or dsd:GD606_04755 | -
3-phosphoglyceraldehyde dehydrogenase | NAD + Phosphate + Glyceraldehyde3-phosphate <=> NADH + H+ + 1,3-Bisphospho-D-glycerate | cytosol | 1.2.1.12, 1.2.1.59 | efc:EFAU004_02076 or efc:EFAU004_01020 | -
ATP:alpha-D-glucose 6-phosphotransferase | ATP + ALPHA-D-GLUCOSE <=> ADP + H+ + 6-O-phosphonato-alpha-D-glucopyranose | cytosol | 2.7.1.1, 2.7.1.2 | masw:AM586_23275 or rgu:A4W93_04245 or ptx:ABW99_20025 or efm:M7W_1168 or ljo:LJ_0195 or myl:C3E77_01360 | -
Protein-N(pai)-phosphohistidine:sugar N(pai)-phosphotransferase | Protein N-pros-phosphohistidine + ALPHA-D-GLUCOSE <=> Protein histidine + 6-O-phosphonato-alpha-D-glucopyranose | cytosol | 2.7.1.69 | efc:EFAU004_01279 | -
Protein-N(pai)-phosphohistidine:sugar N(pai)-phosphotransferase | Salicin + Protein N-pros-phosphohistidine <=> Salicin-6P + Protein histidine | cytosol | 2.7.1.69 | efc:EFAU004_01279 | -
Salicin 6-phosphate glucohydrolase | Salicin-6P + H2O <=> Saligenin + beta-D-Glucose 6-phosphate | cytosol | 3.2.1.86 | efc:EFAU004_00325 or efu:HMPREF0351_11991 or efu:HMPREF0351_11990 or efc:EFAU004_00602 or efc:EFAU004_01250 or efc:EFAU004_00612 or efc:EFAU004_02287 or sof:NCTC11214_02786 or efc:EFAU004_00574 | -
Arbutin 6-phosphate glucohydrolase | Arbutin-6P + H2O <=> Quinol + beta-D-Glucose 6-phosphate | cytosol | 3.2.1.86 | efc:EFAU004_00325 or efu:HMPREF0351_11991 or efu:HMPREF0351_11990 or efc:EFAU004_00602 or efc:EFAU004_01250 or efc:EFAU004_00612 or efc:EFAU004_02287 or sof:NCTC11214_02786 or efc:EFAU004_00574 | -
Glucokinase | ATP + beta-D-Glucose <=> ADP + H+ + beta-D-Glucose 6-phosphate | cytosol | 2.7.1.1, 2.7.1.2 | masw:AM586_23275 or rgu:A4W93_04245 or ptx:ABW99_20025 or efm:M7W_1168 or ljo:LJ_0195 or myl:C3E77_01360 | -
Glucose-6-Phosphate Isomerase | D-glucose-6-phosphate <=> beta-D-Glucose 6-phosphate | cytosol | 5.1.3.15, 5.3.1.9 | eri:EEI45_01100 or efc:EFAU004_01783 | -
Glucose-6-Phosphate Isomerase | beta-D-Glucose 6-phosphate <=> D-fructose-6-phosphate | cytosol | 5.3.1.9 | eri:EEI45_01100 or efc:EFAU004_01783 | -
Protein-N(pai)-phosphohistidine:sugar N(pai)-phosphotransferase | Ursin + Protein N-pros-phosphohistidine <=> Arbutin-6P + Protein histidine | cytosol | 2.7.1.69 | efc:EFAU004_01279 | -
RXN-6182 | 6-O-phosphonato-alpha-D-glucopyranose <=> 6-O-phosphonato-beta-D-fructofuranose | cytosol | 5.3.1.9 | eri:EEI45_01100 or efc:EFAU004_01783 | -
6-phosphofructokinase | ATP + 6-O-phosphonato-beta-D-fructofuranose <=> ADP + H+ + 1,6-di-O-phosphonato-beta-D-fructofuranose | cytosol | 2.7.1.11 | efc:EFAU004_01292 | -
1,6-Diphosphofructose aldolase | 1,6-di-O-phosphonato-beta-D-fructofuranose <=> Glycerone-phosphate + Glyceraldehyde3-phosphate | cytosol | 4.1.2.13 | efc:EFAU004_00695 or eft:M395_01670 or efc:EFAU004_00701 | -
Triosephosphate Isomerase | Glyceraldehyde3-phosphate <=> Glycerone-phosphate | cytosol | 5.3.1.1 | efc:EFAU004_02074 | -
D-fructose 1,6-diphosphatase | H2O + 1,6-di-O-phosphonato-beta-D-fructofuranose <=> Phosphate + 6-O-phosphonato-beta-D-fructofuranose | cytosol | 3.1.3.11 | efau:EFAU085_02129 | -
Phosphoglucomutase | Glucose-1-phosphate <=> D-glucose-6-phosphate | cytosol | 5.4.2.2, 5.4.2.5 | stur:STURON_00823 or efc:EFAU004_02002 | -
ALCOHOL-DEHYDROG-RXN | Ethanol + NAD <=> NADH + H+ + Acetaldehyde | cytosol | 1.1.1.1, 1.1.1.71 | reh:H16_B1699 or lros:LROSL1_0248 or bal:BACI_c34570 or efc:EFAU004_00239 or eft:M395_01510 | -
Aldose 1-epimerase | D-Glucose <=> beta-D-Glucose | cytosol | 5.1.3.3 | efau:EFAU085_00422 or efau:EFAU085_00376 or synp:Syn7502_02178 or efc:EFAU004_00406 | -
Acetyl-Coa Synthetase | ATP + CoA + Acetate => PPi + AMP + Acetyl-CoA + H+ | cytosol | 6.2.1.1 | llm:llmg_0627 | -
Enzyme N6-(Dihydrolipoyl)Lysine:Nad+ Oxidoreductase; Dihydrolipoyl Dehydrogenase | Dihydrolipoamide-E + NAD <=> Enzyme N6-(lipoyl)lysine + NADH + H+ | cytosol | 1.8.1.4 | efc:EFAU004_01091 | -

Subsystem: Glycolysis / Gluconeogenesis